# Cardiolipin Biosynthesis CL(i-15:0/23:0/a-25:0/a-25:0) (SMP0288187, PW290067)

Organism: Homo sapiens
Category: Metabolite Pathway / Metabolic

## Description
Cardiolipin (CL) is an important component of the inner mitochondrial membrane where it constitutes about 20% of the total lipid composition. It is essential for the optimal function of numerous enzymes that are involved in mitochondrial energy metabolism (Wikipedia). Cardiolipin biosynthesis occurs mainly in the mitochondria, but there also exists an alternative synthesis route for CDP-diacylglycerol that takes place in the endoplasmic reticulum. This second route may supplement this pathway. All membrane-localized enzymes are coloured dark green in the image. First, dihydroxyacetone phosphate (or glycerone phosphate) from glycolysis is used by the cytosolic enzyme glycerol-3-phosphate dehydrogenase [NAD(+)] to synthesize sn-glycerol 3-phosphate. Second, the mitochondrial outer membrane enzyme glycerol-3-phosphate acyltransferase esterifies an acyl-group to the sn-1 position of sn-glycerol 3-phosphate to form 1-acyl-sn-glycerol 3-phosphate (lysophosphatidic acid or LPA). Third, the enzyme 1-acyl-sn-glycerol-3-phosphate acyltransferase converts LPA into phosphatidic acid (PA or 1,2-diacyl-sn-glycerol 3-phosphate) by esterifying an acyl-group to the sn-2 position of the glycerol backbone. PA is then transferred to the inner mitochondrial membrane to continue cardiolipin synthesis. Fourth, magnesium-dependent phosphatidate cytidylyltransferase catalyzes the conversion of PA into CDP-diacylglycerol. Fifth, CDP-diacylglycerol--glycerol-3-phosphate 3-phosphatidyltransferase synthesizes phosphatidylglycerophosphate (PGP). Sixth, phosphatidylglycerophosphatase and protein-tyrosine phosphatase dephosphorylates PGP to form phosphatidylglycerol (PG). Last, cardiolipin synthase catalyzes the synthesis of cardiolipin by transferring a phosphatidyl group from a second CDP-diacylglycerol to PG. It requires a divalent metal cation cofactor.

## Proteins
Glycerol-3-phosphate dehydrogenase [NAD(+)], cytoplasmic (GPD1, P21695); 1-Acyl-sn-glycerol-3-phosphate acyltransferase epsilon (AGPAT5, Q9NUQ2); Phosphatidate cytidylyltransferase 2 (CDS2, O95674); CDP-diacylglycerol--glycerol-3-phosphate 3-phosphatidyltransferase, mitochondrial (PGS1, Q32NB8); Phosphatidylglycerophosphatase and protein-tyrosine phosphatase 1 (PTPMT1, Q8WUK0); Cardiolipin synthase (CRLS1, Q9UJA2); Glycerol-3-phosphate acyltransferase

## Genes in the diagram
GPAM

## Metabolites
CDP-DG(a-25:0/a-25:0); Coenzyme A; Cytidine monophosphate; Cytidine triphosphate; Dihydroxyacetone phosphate; Glycerol 3-phosphate; Hydrogen Ion; Isopentadecanoyl-CoA; LysoPA(i-15:0/0:0); NAD; NADH; PG(16:0/16:0); Phosphate; Pyrophosphate; Water

## Reactions among these elements
1. Dihydroxyacetone phosphate + NADH => Glycerol 3-phosphate + NAD; catalysed by Glycerol-3-phosphate dehydrogenase [NAD(+)], cytoplasmic (GPD1)
2. Isopentadecanoyl-CoA + Glycerol 3-phosphate => Coenzyme A + LysoPA(i-15:0/0:0); catalysed by Glycerol-3-phosphate acyltransferase

## References
PMID 16678169, PMID 21173190, PMID 22409430, PMID 16460752, PMID 24549054, PMID 7772607, PMID 14702039, PMID 17974005